Phosphatidylinositol signaling system in Saccharomyces cerevisiae S288C (part 2 of 2)
Subsystem of The Consensus Genome-Scale Metabolic Model of Yeast (hongzhonglu/digital_cell_course), a genome-scale metabolic model of Saccharomyces cerevisiae S288C. It holds 216 reactions and 22 genes.

115. PI 3-P phosphatase (1-18:0, 2-18:1), Golgi membrane, EC 3.1.3.-
   H2O + 1-phosphatidyl-1D-myo-inositol 3-phosphate (1-18:0, 2-18:1) → phosphate + 1-phosphatidyl-1D-myo-inositol (1-18:0, 2-18:1)  (Golgi membrane)
   Genes: SAC1 [YKL212W]
   Evidence: PMID 22345606

116. phosphatidylinositol 4-kinase (1-18:0, 2-18:1), Golgi membrane, EC 2.7.1.67
   ATP + 1-phosphatidyl-1D-myo-inositol (1-18:0, 2-18:1) → H+ + ADP + 1-phosphatidyl-1D-myo-inositol 4-phosphate (1-18:0, 2-18:1)  (Golgi membrane)
   Genes: FRQ1 [YDR373W] and PIK1 [YNL267W]
   Evidence: PMID 22345606

117. PI 4-P phosphatase (1-18:0, 2-18:1), Golgi membrane, EC 3.1.3.-
   H2O + 1-phosphatidyl-1D-myo-inositol 4-phosphate (1-18:0, 2-18:1) → phosphate + 1-phosphatidyl-1D-myo-inositol (1-18:0, 2-18:1)  (Golgi membrane)
   Genes: SAC1 [YKL212W]
   Evidence: PMID 22345606

118. PI 3-P phosphatase (1-18:1, 2-18:1), Golgi membrane, EC 3.1.3.-
   H2O + 1-phosphatidyl-1D-myo-inositol 3-phosphate (1-18:1, 2-18:1) → phosphate + 1-phosphatidyl-1D-myo-inositol (1-18:1, 2-18:1)  (Golgi membrane)
   Genes: SAC1 [YKL212W]
   Evidence: PMID 22345606

119. phosphatidylinositol 4-kinase (1-18:1, 2-18:1), Golgi membrane, EC 2.7.1.67
   ATP + 1-phosphatidyl-1D-myo-inositol (1-18:1, 2-18:1) → H+ + ADP + 1-phosphatidyl-1D-myo-inositol 4-phosphate (1-18:1, 2-18:1)  (Golgi membrane)
   Genes: FRQ1 [YDR373W] and PIK1 [YNL267W]
   Evidence: PMID 22345606

120. PI 4-P phosphatase (1-18:1, 2-18:1), Golgi membrane, EC 3.1.3.-
   H2O + 1-phosphatidyl-1D-myo-inositol 4-phosphate (1-18:1, 2-18:1) → phosphate + 1-phosphatidyl-1D-myo-inositol (1-18:1, 2-18:1)  (Golgi membrane)
   Genes: SAC1 [YKL212W]
   Evidence: PMID 22345606

121. PI 3,5-P2 phosphatase (1-16:0, 2-16:1), cell envelope, EC 3.1.3.-, 3.1.3.36
   H2O + 1-phosphatidyl-1D-myo-inositol 3,5-bisphosphate (1-16:0, 2-16:1) → 1-phosphatidyl-1D-myo-inositol 3-phosphate (1-16:0, 2-16:1) + phosphate  (cell envelope)
   Genes: INP52 [YNL106C] or INP53 [YOR109W]
   Evidence: PMID 22345606

122. PI 3-P phosphatase (1-16:0, 2-16:1), cell envelope, EC 3.1.3.-, 3.1.3.36
   H2O + 1-phosphatidyl-1D-myo-inositol 3-phosphate (1-16:0, 2-16:1) → 1-phosphatidyl-1D-myo-inositol (1-16:0, 2-16:1) + phosphate  (cell envelope)
   Genes: INP52 [YNL106C] or INP53 [YOR109W]
   Evidence: PMID 22345606

123. phosphatidylinositol 4-kinase (1-16:0, 2-16:1), cell envelope, EC 2.7.1.67
   ATP + 1-phosphatidyl-1D-myo-inositol (1-16:0, 2-16:1) → H+ + ADP + 1-phosphatidyl-1D-myo-inositol 4-phosphate (1-16:0, 2-16:1)  (cell envelope)
   Genes: LSB6 [YJL100W] or STT4 [YLR305C]
   Evidence: PMID 22345606

124. PI 4-P 5-kinase (1-16:0, 2-16:1), cell envelope, EC 2.7.1.68
   ATP + 1-phosphatidyl-1D-myo-inositol 4-phosphate (1-16:0, 2-16:1) → H+ + ADP + 1-phosphatidyl-1D-myo-inositol 4,5-bisphosphate (1-16:0, 2-16:1)  (cell envelope)
   Genes: MSS4 [YDR208W]
   Evidence: PMID 22345606

125. PI 4,5-P2 phosphatase (1-16:0, 2-16:1), cell envelope, EC 3.1.3.-, 3.1.3.36
   1-phosphatidyl-1D-myo-inositol 4,5-bisphosphate (1-16:0, 2-16:1) + H2O → 1-phosphatidyl-1D-myo-inositol 4-phosphate (1-16:0, 2-16:1) + phosphate  (cell envelope)
   Genes: INP51 [YIL002C] or INP52 [YNL106C] or INP53 [YOR109W]
   Evidence: PMID 22345606

126. PI 4-P phosphatase (1-16:0, 2-16:1), cell envelope, EC 3.1.3.-, 3.1.3.36
   1-phosphatidyl-1D-myo-inositol 4-phosphate (1-16:0, 2-16:1) + H2O → 1-phosphatidyl-1D-myo-inositol (1-16:0, 2-16:1) + phosphate  (cell envelope)
   Genes: INP52 [YNL106C] or INP53 [YOR109W]
   Evidence: PMID 22345606

127. PI 3,5-P2 phosphatase (1-16:1, 2-16:1), cell envelope, EC 3.1.3.-, 3.1.3.36
   H2O + 1-phosphatidyl-1D-myo-inositol 3,5-bisphosphate (1-16:1, 2-16:1) → phosphate + 1-phosphatidyl-1D-myo-inositol 3-phosphate (1-16:1, 2-16:1)  (cell envelope)
   Genes: INP52 [YNL106C] or INP53 [YOR109W]
   Evidence: PMID 22345606

128. PI 3-P phosphatase (1-16:1, 2-16:1), cell envelope, EC 3.1.3.-, 3.1.3.36
   H2O + 1-phosphatidyl-1D-myo-inositol 3-phosphate (1-16:1, 2-16:1) → 1-phosphatidyl-1D-myo-inositol (1-16:1, 2-16:1) + phosphate  (cell envelope)
   Genes: INP52 [YNL106C] or INP53 [YOR109W]
   Evidence: PMID 22345606

129. phosphatidylinositol 4-kinase (1-16:1, 2-16:1), cell envelope, EC 2.7.1.67
   ATP + 1-phosphatidyl-1D-myo-inositol (1-16:1, 2-16:1) → H+ + ADP + 1-phosphatidyl-1D-myo-inositol 4-phosphate (1-16:1, 2-16:1)  (cell envelope)
   Genes: LSB6 [YJL100W] or STT4 [YLR305C]
   Evidence: PMID 22345606

130. PI 4-P 5-kinase (1-16:1, 2-16:1), cell envelope, EC 2.7.1.68
   ATP + 1-phosphatidyl-1D-myo-inositol 4-phosphate (1-16:1, 2-16:1) → H+ + ADP + 1-phosphatidyl-1D-myo-inositol 4,5-bisphosphate (1-16:1, 2-16:1)  (cell envelope)
   Genes: MSS4 [YDR208W]
   Evidence: PMID 22345606

131. PI 4,5-P2 phosphatase (1-16:1, 2-16:1), cell envelope, EC 3.1.3.-, 3.1.3.36
   1-phosphatidyl-1D-myo-inositol 4,5-bisphosphate (1-16:1, 2-16:1) + H2O → 1-phosphatidyl-1D-myo-inositol 4-phosphate (1-16:1, 2-16:1) + phosphate  (cell envelope)
   Genes: INP51 [YIL002C] or INP52 [YNL106C] or INP53 [YOR109W]
   Evidence: PMID 22345606

132. PI 4-P phosphatase (1-16:1, 2-16:1), cell envelope, EC 3.1.3.-, 3.1.3.36
   1-phosphatidyl-1D-myo-inositol 4-phosphate (1-16:1, 2-16:1) + H2O → 1-phosphatidyl-1D-myo-inositol (1-16:1, 2-16:1) + phosphate  (cell envelope)
   Genes: INP52 [YNL106C] or INP53 [YOR109W]
   Evidence: PMID 22345606

133. PI 3,5-P2 phosphatase (1-18:0, 2-16:1), cell envelope, EC 3.1.3.-, 3.1.3.36
   H2O + 1-phosphatidyl-1D-myo-inositol 3,5-bisphosphate (1-18:0, 2-16:1) → phosphate + 1-phosphatidyl-1D-myo-inositol 3-phosphate (1-18:0, 2-16:1)  (cell envelope)
   Genes: INP52 [YNL106C] or INP53 [YOR109W]
   Evidence: PMID 22345606

134. PI 3-P phosphatase (1-18:0, 2-16:1), cell envelope, EC 3.1.3.-, 3.1.3.36
   H2O + 1-phosphatidyl-1D-myo-inositol 3-phosphate (1-18:0, 2-16:1) → 1-phosphatidyl-1D-myo-inositol (1-18:0, 2-16:1) + phosphate  (cell envelope)
   Genes: INP52 [YNL106C] or INP53 [YOR109W]
   Evidence: PMID 22345606

135. phosphatidylinositol 4-kinase (1-18:0, 2-16:1), cell envelope, EC 2.7.1.67
   ATP + 1-phosphatidyl-1D-myo-inositol (1-18:0, 2-16:1) → H+ + ADP + 1-phosphatidyl-1D-myo-inositol 4-phosphate (1-18:0, 2-16:1)  (cell envelope)
   Genes: LSB6 [YJL100W] or STT4 [YLR305C]
   Evidence: PMID 22345606

136. PI 4-P 5-kinase (1-18:0, 2-16:1), cell envelope, EC 2.7.1.68
   ATP + 1-phosphatidyl-1D-myo-inositol 4-phosphate (1-18:0, 2-16:1) → H+ + ADP + 1-phosphatidyl-1D-myo-inositol 4,5-bisphosphate (1-18:0, 2-16:1)  (cell envelope)
   Genes: MSS4 [YDR208W]
   Evidence: PMID 22345606

137. PI 4,5-P2 phosphatase (1-18:0, 2-16:1), cell envelope, EC 3.1.3.-, 3.1.3.36
   1-phosphatidyl-1D-myo-inositol 4,5-bisphosphate (1-18:0, 2-16:1) + H2O → 1-phosphatidyl-1D-myo-inositol 4-phosphate (1-18:0, 2-16:1) + phosphate  (cell envelope)
   Genes: INP51 [YIL002C] or INP52 [YNL106C] or INP53 [YOR109W]
   Evidence: PMID 22345606

138. PI 4-P phosphatase (1-18:0, 2-16:1), cell envelope, EC 3.1.3.-, 3.1.3.36
   1-phosphatidyl-1D-myo-inositol 4-phosphate (1-18:0, 2-16:1) + H2O → 1-phosphatidyl-1D-myo-inositol (1-18:0, 2-16:1) + phosphate  (cell envelope)
   Genes: INP52 [YNL106C] or INP53 [YOR109W]
   Evidence: PMID 22345606

139. PI 3,5-P2 phosphatase (1-18:1, 2-16:1), cell envelope, EC 3.1.3.-, 3.1.3.36
   H2O + 1-phosphatidyl-1D-myo-inositol 3,5-bisphosphate (1-18:1, 2-16:1) → phosphate + 1-phosphatidyl-1D-myo-inositol 3-phosphate (1-18:1, 2-16:1)  (cell envelope)
   Genes: INP52 [YNL106C] or INP53 [YOR109W]
   Evidence: PMID 22345606

140. PI 3-P phosphatase (1-18:1, 2-16:1), cell envelope, EC 3.1.3.-, 3.1.3.36
   H2O + 1-phosphatidyl-1D-myo-inositol 3-phosphate (1-18:1, 2-16:1) → 1-phosphatidyl-1D-myo-inositol (1-18:1, 2-16:1) + phosphate  (cell envelope)
   Genes: INP52 [YNL106C] or INP53 [YOR109W]
   Evidence: PMID 22345606

141. phosphatidylinositol 4-kinase (1-18:1, 2-16:1), cell envelope, EC 2.7.1.67
   ATP + 1-phosphatidyl-1D-myo-inositol (1-18:1, 2-16:1) → H+ + ADP + 1-phosphatidyl-1D-myo-inositol 4-phosphate (1-18:1, 2-16:1)  (cell envelope)
   Genes: LSB6 [YJL100W] or STT4 [YLR305C]
   Evidence: PMID 22345606

142. PI 4-P 5-kinase (1-18:1, 2-16:1), cell envelope, EC 2.7.1.68
   ATP + 1-phosphatidyl-1D-myo-inositol 4-phosphate (1-18:1, 2-16:1) → H+ + ADP + 1-phosphatidyl-1D-myo-inositol 4,5-bisphosphate (1-18:1, 2-16:1)  (cell envelope)
   Genes: MSS4 [YDR208W]
   Evidence: PMID 22345606

143. PI 4,5-P2 phosphatase (1-18:1, 2-16:1), cell envelope, EC 3.1.3.-, 3.1.3.36
   1-phosphatidyl-1D-myo-inositol 4,5-bisphosphate (1-18:1, 2-16:1) + H2O → 1-phosphatidyl-1D-myo-inositol 4-phosphate (1-18:1, 2-16:1) + phosphate  (cell envelope)
   Genes: INP51 [YIL002C] or INP52 [YNL106C] or INP53 [YOR109W]
   Evidence: PMID 22345606

144. PI 4-P phosphatase (1-18:1, 2-16:1), cell envelope, EC 3.1.3.-, 3.1.3.36
   1-phosphatidyl-1D-myo-inositol 4-phosphate (1-18:1, 2-16:1) + H2O → 1-phosphatidyl-1D-myo-inositol (1-18:1, 2-16:1) + phosphate  (cell envelope)
   Genes: INP52 [YNL106C] or INP53 [YOR109W]
   Evidence: PMID 22345606

145. PI 3,5-P2 phosphatase (1-16:0, 2-18:1), cell envelope, EC 3.1.3.-, 3.1.3.36
   H2O + 1-phosphatidyl-1D-myo-inositol 3,5-bisphosphate (1-16:0, 2-18:1) → phosphate + 1-phosphatidyl-1D-myo-inositol 3-phosphate (1-16:0, 2-18:1)  (cell envelope)
   Genes: INP52 [YNL106C] or INP53 [YOR109W]
   Evidence: PMID 22345606

146. PI 3-P phosphatase (1-16:0, 2-18:1), cell envelope, EC 3.1.3.-, 3.1.3.36
   H2O + 1-phosphatidyl-1D-myo-inositol 3-phosphate (1-16:0, 2-18:1) → 1-phosphatidyl-1D-myo-inositol (1-16:0, 2-18:1) + phosphate  (cell envelope)
   Genes: INP52 [YNL106C] or INP53 [YOR109W]
   Evidence: PMID 22345606

147. phosphatidylinositol 4-kinase (1-16:0, 2-18:1), cell envelope, EC 2.7.1.67
   ATP + 1-phosphatidyl-1D-myo-inositol (1-16:0, 2-18:1) → H+ + ADP + 1-phosphatidyl-1D-myo-inositol 4-phosphate (1-16:0, 2-18:1)  (cell envelope)
   Genes: LSB6 [YJL100W] or STT4 [YLR305C]
   Evidence: PMID 22345606

148. PI 4-P 5-kinase (1-16:0, 2-18:1), cell envelope, EC 2.7.1.68
   ATP + 1-phosphatidyl-1D-myo-inositol 4-phosphate (1-16:0, 2-18:1) → H+ + ADP + 1-phosphatidyl-1D-myo-inositol 4,5-bisphosphate (1-16:0, 2-18:1)  (cell envelope)
   Genes: MSS4 [YDR208W]
   Evidence: PMID 22345606

149. PI 4,5-P2 phosphatase (1-16:0, 2-18:1), cell envelope, EC 3.1.3.-, 3.1.3.36
   1-phosphatidyl-1D-myo-inositol 4,5-bisphosphate (1-16:0, 2-18:1) + H2O → 1-phosphatidyl-1D-myo-inositol 4-phosphate (1-16:0, 2-18:1) + phosphate  (cell envelope)
   Genes: INP51 [YIL002C] or INP52 [YNL106C] or INP53 [YOR109W]
   Evidence: PMID 22345606

150. PI 4-P phosphatase (1-16:0, 2-18:1), cell envelope, EC 3.1.3.-, 3.1.3.36
   1-phosphatidyl-1D-myo-inositol 4-phosphate (1-16:0, 2-18:1) + H2O → 1-phosphatidyl-1D-myo-inositol (1-16:0, 2-18:1) + phosphate  (cell envelope)
   Genes: INP52 [YNL106C] or INP53 [YOR109W]
   Evidence: PMID 22345606

151. PI 3,5-P2 phosphatase (1-16:1, 2-18:1), cell envelope, EC 3.1.3.-, 3.1.3.36
   H2O + 1-phosphatidyl-1D-myo-inositol 3,5-bisphosphate (1-16:1, 2-18:1) → phosphate + 1-phosphatidyl-1D-myo-inositol 3-phosphate (1-16:1, 2-18:1)  (cell envelope)
   Genes: INP52 [YNL106C] or INP53 [YOR109W]
   Evidence: PMID 22345606

152. PI 3-P phosphatase (1-16:1, 2-18:1), cell envelope, EC 3.1.3.-, 3.1.3.36
   H2O + 1-phosphatidyl-1D-myo-inositol 3-phosphate (1-16:1, 2-18:1) → 1-phosphatidyl-1D-myo-inositol (1-16:1, 2-18:1) + phosphate  (cell envelope)
   Genes: INP52 [YNL106C] or INP53 [YOR109W]
   Evidence: PMID 22345606

153. phosphatidylinositol 4-kinase (1-16:1, 2-18:1), cell envelope, EC 2.7.1.67
   ATP + 1-phosphatidyl-1D-myo-inositol (1-16:1, 2-18:1) → H+ + ADP + 1-phosphatidyl-1D-myo-inositol 4-phosphate (1-16:1, 2-18:1)  (cell envelope)
   Genes: LSB6 [YJL100W] or STT4 [YLR305C]
   Evidence: PMID 22345606

154. PI 4-P 5-kinase (1-16:1, 2-18:1), cell envelope, EC 2.7.1.68
   ATP + 1-phosphatidyl-1D-myo-inositol 4-phosphate (1-16:1, 2-18:1) → H+ + ADP + 1-phosphatidyl-1D-myo-inositol 4,5-bisphosphate (1-16:1, 2-18:1)  (cell envelope)
   Genes: MSS4 [YDR208W]
   Evidence: PMID 22345606

155. PI 4,5-P2 phosphatase (1-16:1, 2-18:1), cell envelope, EC 3.1.3.-, 3.1.3.36
   1-phosphatidyl-1D-myo-inositol 4,5-bisphosphate (1-16:1, 2-18:1) + H2O → 1-phosphatidyl-1D-myo-inositol 4-phosphate (1-16:1, 2-18:1) + phosphate  (cell envelope)
   Genes: INP51 [YIL002C] or INP52 [YNL106C] or INP53 [YOR109W]
   Evidence: PMID 22345606

156. PI 4-P phosphatase (1-16:1, 2-18:1), cell envelope, EC 3.1.3.-, 3.1.3.36
   1-phosphatidyl-1D-myo-inositol 4-phosphate (1-16:1, 2-18:1) + H2O → 1-phosphatidyl-1D-myo-inositol (1-16:1, 2-18:1) + phosphate  (cell envelope)
   Genes: INP52 [YNL106C] or INP53 [YOR109W]
   Evidence: PMID 22345606

157. PI 3,5-P2 phosphatase (1-18:0, 2-18:1), cell envelope, EC 3.1.3.-, 3.1.3.36
   H2O + 1-phosphatidyl-1D-myo-inositol 3,5-bisphosphate (1-18:0, 2-18:1) → phosphate + 1-phosphatidyl-1D-myo-inositol 3-phosphate (1-18:0, 2-18:1)  (cell envelope)
   Genes: INP52 [YNL106C] or INP53 [YOR109W]
   Evidence: PMID 22345606

158. PI 3-P phosphatase (1-18:0, 2-18:1), cell envelope, EC 3.1.3.-, 3.1.3.36
   H2O + 1-phosphatidyl-1D-myo-inositol 3-phosphate (1-18:0, 2-18:1) → 1-phosphatidyl-1D-myo-inositol (1-18:0, 2-18:1) + phosphate  (cell envelope)
   Genes: INP52 [YNL106C] or INP53 [YOR109W]
   Evidence: PMID 22345606

159. phosphatidylinositol 4-kinase (1-18:0, 2-18:1), cell envelope, EC 2.7.1.67
   ATP + 1-phosphatidyl-1D-myo-inositol (1-18:0, 2-18:1) → H+ + ADP + 1-phosphatidyl-1D-myo-inositol 4-phosphate (1-18:0, 2-18:1)  (cell envelope)
   Genes: LSB6 [YJL100W] or STT4 [YLR305C]
   Evidence: PMID 22345606

160. PI 4-P 5-kinase (1-18:0, 2-18:1), cell envelope, EC 2.7.1.68
   ATP + 1-phosphatidyl-1D-myo-inositol 4-phosphate (1-18:0, 2-18:1) → H+ + ADP + 1-phosphatidyl-1D-myo-inositol 4,5-bisphosphate (1-18:0, 2-18:1)  (cell envelope)
   Genes: MSS4 [YDR208W]
   Evidence: PMID 22345606

161. PI 4,5-P2 phosphatase (1-18:0, 2-18:1), cell envelope, EC 3.1.3.-, 3.1.3.36
   1-phosphatidyl-1D-myo-inositol 4,5-bisphosphate (1-18:0, 2-18:1) + H2O → 1-phosphatidyl-1D-myo-inositol 4-phosphate (1-18:0, 2-18:1) + phosphate  (cell envelope)
   Genes: INP51 [YIL002C] or INP52 [YNL106C] or INP53 [YOR109W]
   Evidence: PMID 22345606

162. PI 4-P phosphatase (1-18:0, 2-18:1), cell envelope, EC 3.1.3.-, 3.1.3.36
   1-phosphatidyl-1D-myo-inositol 4-phosphate (1-18:0, 2-18:1) + H2O → 1-phosphatidyl-1D-myo-inositol (1-18:0, 2-18:1) + phosphate  (cell envelope)
   Genes: INP52 [YNL106C] or INP53 [YOR109W]
   Evidence: PMID 22345606

163. PI 3,5-P2 phosphatase (1-18:1, 2-18:1), cell envelope, EC 3.1.3.-, 3.1.3.36
   H2O + 1-phosphatidyl-1D-myo-inositol 3,5-bisphosphate (1-18:1, 2-18:1) → phosphate + 1-phosphatidyl-1D-myo-inositol 3-phosphate (1-18:1, 2-18:1)  (cell envelope)
   Genes: INP52 [YNL106C] or INP53 [YOR109W]
   Evidence: PMID 22345606

164. PI 3-P phosphatase (1-18:1, 2-18:1), cell envelope, EC 3.1.3.-, 3.1.3.36
   H2O + 1-phosphatidyl-1D-myo-inositol 3-phosphate (1-18:1, 2-18:1) → 1-phosphatidyl-1D-myo-inositol (1-18:1, 2-18:1) + phosphate  (cell envelope)
   Genes: INP52 [YNL106C] or INP53 [YOR109W]
   Evidence: PMID 22345606

165. phosphatidylinositol 4-kinase (1-18:1, 2-18:1), cell envelope, EC 2.7.1.67
   ATP + 1-phosphatidyl-1D-myo-inositol (1-18:1, 2-18:1) → H+ + ADP + 1-phosphatidyl-1D-myo-inositol 4-phosphate (1-18:1, 2-18:1)  (cell envelope)
   Genes: LSB6 [YJL100W] or STT4 [YLR305C]
   Evidence: PMID 22345606

166. PI 4-P 5-kinase (1-18:1, 2-18:1), cell envelope, EC 2.7.1.68
   ATP + 1-phosphatidyl-1D-myo-inositol 4-phosphate (1-18:1, 2-18:1) → H+ + ADP + 1-phosphatidyl-1D-myo-inositol 4,5-bisphosphate (1-18:1, 2-18:1)  (cell envelope)
   Genes: MSS4 [YDR208W]
   Evidence: PMID 22345606

167. PI 4,5-P2 phosphatase (1-18:1, 2-18:1), cell envelope, EC 3.1.3.-, 3.1.3.36
   1-phosphatidyl-1D-myo-inositol 4,5-bisphosphate (1-18:1, 2-18:1) + H2O → 1-phosphatidyl-1D-myo-inositol 4-phosphate (1-18:1, 2-18:1) + phosphate  (cell envelope)
   Genes: INP51 [YIL002C] or INP52 [YNL106C] or INP53 [YOR109W]
   Evidence: PMID 22345606

168. PI 4-P phosphatase (1-18:1, 2-18:1), cell envelope, EC 3.1.3.-, 3.1.3.36
   1-phosphatidyl-1D-myo-inositol 4-phosphate (1-18:1, 2-18:1) + H2O → 1-phosphatidyl-1D-myo-inositol (1-18:1, 2-18:1) + phosphate  (cell envelope)
   Genes: INP52 [YNL106C] or INP53 [YOR109W]
   Evidence: PMID 22345606

169. PI 3,5-P2 phosphatase (1-16:0, 2-16:1), cytoplasm, EC 3.1.3.-, 3.1.3.36
   H2O + 1-phosphatidyl-1D-myo-inositol 3,5-bisphosphate (1-16:0, 2-16:1) → phosphate + 1-phosphatidyl-1D-myo-inositol 3-phosphate (1-16:0, 2-16:1)  (cytoplasm)
   Genes: INP52 [YNL106C] or INP53 [YOR109W]
   Evidence: PMID 22345606

170. PI 3-P phosphatase (1-16:0, 2-16:1), cytoplasm, EC 3.1.3.-, 3.1.3.36, 3.1.3.64
   H2O + 1-phosphatidyl-1D-myo-inositol 3-phosphate (1-16:0, 2-16:1) → phosphate + 1-phosphatidyl-1D-myo-inositol (1-16:0, 2-16:1)  (cytoplasm)
   Genes: YMR1 [YJR110W] or INP52 [YNL106C] or INP53 [YOR109W]
   Evidence: PMID 22345606

171. PI 3,5-P2 phosphatase (1-16:1, 2-16:1), cytoplasm, EC 3.1.3.-, 3.1.3.36
   H2O + 1-phosphatidyl-1D-myo-inositol 3,5-bisphosphate (1-16:1, 2-16:1) → phosphate + 1-phosphatidyl-1D-myo-inositol 3-phosphate (1-16:1, 2-16:1)  (cytoplasm)
   Genes: INP52 [YNL106C] or INP53 [YOR109W]
   Evidence: PMID 22345606

172. PI 3-P phosphatase (1-16:1, 2-16:1), cytoplasm, EC 3.1.3.-, 3.1.3.36, 3.1.3.64
   H2O + 1-phosphatidyl-1D-myo-inositol 3-phosphate (1-16:1, 2-16:1) → phosphate + 1-phosphatidyl-1D-myo-inositol (1-16:1, 2-16:1)  (cytoplasm)
   Genes: YMR1 [YJR110W] or INP52 [YNL106C] or INP53 [YOR109W]
   Evidence: PMID 22345606

173. PI 3,5-P2 phosphatase (1-18:0, 2-16:1), cytoplasm, EC 3.1.3.-, 3.1.3.36
   H2O + 1-phosphatidyl-1D-myo-inositol 3,5-bisphosphate (1-18:0, 2-16:1) → phosphate + 1-phosphatidyl-1D-myo-inositol 3-phosphate (1-18:0, 2-16:1)  (cytoplasm)
   Genes: INP52 [YNL106C] or INP53 [YOR109W]
   Evidence: PMID 22345606

174. PI 3-P phosphatase (1-18:0, 2-16:1), cytoplasm, EC 3.1.3.-, 3.1.3.36, 3.1.3.64
   H2O + 1-phosphatidyl-1D-myo-inositol 3-phosphate (1-18:0, 2-16:1) → phosphate + 1-phosphatidyl-1D-myo-inositol (1-18:0, 2-16:1)  (cytoplasm)
   Genes: YMR1 [YJR110W] or INP52 [YNL106C] or INP53 [YOR109W]
   Evidence: PMID 22345606

175. PI 3,5-P2 phosphatase (1-18:1, 2-16:1), cytoplasm, EC 3.1.3.-, 3.1.3.36
   H2O + 1-phosphatidyl-1D-myo-inositol 3,5-bisphosphate (1-18:1, 2-16:1) → phosphate + 1-phosphatidyl-1D-myo-inositol 3-phosphate (1-18:1, 2-16:1)  (cytoplasm)
   Genes: INP52 [YNL106C] or INP53 [YOR109W]
   Evidence: PMID 22345606

176. PI 3-P phosphatase (1-18:1, 2-16:1), cytoplasm, EC 3.1.3.-, 3.1.3.36, 3.1.3.64
   H2O + 1-phosphatidyl-1D-myo-inositol 3-phosphate (1-18:1, 2-16:1) → phosphate + 1-phosphatidyl-1D-myo-inositol (1-18:1, 2-16:1)  (cytoplasm)
   Genes: YMR1 [YJR110W] or INP52 [YNL106C] or INP53 [YOR109W]
   Evidence: PMID 22345606

177. PI 3,5-P2 phosphatase (1-16:0, 2-18:1), cytoplasm, EC 3.1.3.-, 3.1.3.36
   H2O + 1-phosphatidyl-1D-myo-inositol 3,5-bisphosphate (1-16:0, 2-18:1) → phosphate + 1-phosphatidyl-1D-myo-inositol 3-phosphate (1-16:0, 2-18:1)  (cytoplasm)
   Genes: INP52 [YNL106C] or INP53 [YOR109W]
   Evidence: PMID 22345606

178. PI 3-P phosphatase (1-16:0, 2-18:1), cytoplasm, EC 3.1.3.-, 3.1.3.36, 3.1.3.64
   H2O + 1-phosphatidyl-1D-myo-inositol 3-phosphate (1-16:0, 2-18:1) → phosphate + 1-phosphatidyl-1D-myo-inositol (1-16:0, 2-18:1)  (cytoplasm)
   Genes: YMR1 [YJR110W] or INP52 [YNL106C] or INP53 [YOR109W]
   Evidence: PMID 22345606

179. PI 3,5-P2 phosphatase (1-16:1, 2-18:1), cytoplasm, EC 3.1.3.-, 3.1.3.36
   H2O + 1-phosphatidyl-1D-myo-inositol 3,5-bisphosphate (1-16:1, 2-18:1) → phosphate + 1-phosphatidyl-1D-myo-inositol 3-phosphate (1-16:1, 2-18:1)  (cytoplasm)
   Genes: INP52 [YNL106C] or INP53 [YOR109W]
   Evidence: PMID 22345606

180. PI 3-P phosphatase (1-16:1, 2-18:1), cytoplasm, EC 3.1.3.-, 3.1.3.36, 3.1.3.64
   H2O + 1-phosphatidyl-1D-myo-inositol 3-phosphate (1-16:1, 2-18:1) → phosphate + 1-phosphatidyl-1D-myo-inositol (1-16:1, 2-18:1)  (cytoplasm)
   Genes: YMR1 [YJR110W] or INP52 [YNL106C] or INP53 [YOR109W]
   Evidence: PMID 22345606

181. PI 3,5-P2 phosphatase (1-18:0, 2-18:1), cytoplasm, EC 3.1.3.-, 3.1.3.36
   H2O + 1-phosphatidyl-1D-myo-inositol 3,5-bisphosphate (1-18:0, 2-18:1) → phosphate + 1-phosphatidyl-1D-myo-inositol 3-phosphate (1-18:0, 2-18:1)  (cytoplasm)
   Genes: INP52 [YNL106C] or INP53 [YOR109W]
   Evidence: PMID 22345606

182. PI 3-P phosphatase (1-18:0, 2-18:1), cytoplasm, EC 3.1.3.-, 3.1.3.36, 3.1.3.64
   H2O + 1-phosphatidyl-1D-myo-inositol 3-phosphate (1-18:0, 2-18:1) → phosphate + 1-phosphatidyl-1D-myo-inositol (1-18:0, 2-18:1)  (cytoplasm)
   Genes: YMR1 [YJR110W] or INP52 [YNL106C] or INP53 [YOR109W]
   Evidence: PMID 22345606

183. PI 3,5-P2 phosphatase (1-18:1, 2-18:1), cytoplasm, EC 3.1.3.-, 3.1.3.36
   H2O + 1-phosphatidyl-1D-myo-inositol 3,5-bisphosphate (1-18:1, 2-18:1) → phosphate + 1-phosphatidyl-1D-myo-inositol 3-phosphate (1-18:1, 2-18:1)  (cytoplasm)
   Genes: INP52 [YNL106C] or INP53 [YOR109W]
   Evidence: PMID 22345606

184. PI 3-P phosphatase (1-18:1, 2-18:1), cytoplasm, EC 3.1.3.-, 3.1.3.36, 3.1.3.64
   H2O + 1-phosphatidyl-1D-myo-inositol 3-phosphate (1-18:1, 2-18:1) → phosphate + 1-phosphatidyl-1D-myo-inositol (1-18:1, 2-18:1)  (cytoplasm)
   Genes: YMR1 [YJR110W] or INP52 [YNL106C] or INP53 [YOR109W]
   Evidence: PMID 22345606

185. PI 4,5-P2 phosphatase (1-16:0, 2-16:1), cytoplasm, EC 3.1.3.-, 3.1.3.36
   H2O + 1-phosphatidyl-1D-myo-inositol 4,5-bisphosphate (1-16:0, 2-16:1) → phosphate + 1-phosphatidyl-1D-myo-inositol 4-phosphate (1-16:0, 2-16:1)  (cytoplasm)
   Genes: INP51 [YIL002C] or INP52 [YNL106C] or INP53 [YOR109W]
   Evidence: PMID 22345606

186. PI 4-P phosphatase (1-16:0, 2-16:1), cytoplasm, EC 3.1.3.-, 3.1.3.36
   H2O + 1-phosphatidyl-1D-myo-inositol 4-phosphate (1-16:0, 2-16:1) → phosphate + 1-phosphatidyl-1D-myo-inositol (1-16:0, 2-16:1)  (cytoplasm)
   Genes: INP52 [YNL106C] or INP53 [YOR109W]
   Evidence: PMID 22345606

187. PI 4,5-P2 phosphatase (1-16:1, 2-16:1), cytoplasm, EC 3.1.3.-, 3.1.3.36
   H2O + 1-phosphatidyl-1D-myo-inositol 4,5-bisphosphate (1-16:1, 2-16:1) → phosphate + 1-phosphatidyl-1D-myo-inositol 4-phosphate (1-16:1, 2-16:1)  (cytoplasm)
   Genes: INP51 [YIL002C] or INP52 [YNL106C] or INP53 [YOR109W]
   Evidence: PMID 22345606

188. PI 4-P phosphatase (1-16:1, 2-16:1), cytoplasm, EC 3.1.3.-, 3.1.3.36
   H2O + 1-phosphatidyl-1D-myo-inositol 4-phosphate (1-16:1, 2-16:1) → phosphate + 1-phosphatidyl-1D-myo-inositol (1-16:1, 2-16:1)  (cytoplasm)
   Genes: INP52 [YNL106C] or INP53 [YOR109W]
   Evidence: PMID 22345606

189. PI 4,5-P2 phosphatase (1-18:0, 2-16:1), cytoplasm, EC 3.1.3.-, 3.1.3.36
   H2O + 1-phosphatidyl-1D-myo-inositol 4,5-bisphosphate (1-18:0, 2-16:1) → phosphate + 1-phosphatidyl-1D-myo-inositol 4-phosphate (1-18:0, 2-16:1)  (cytoplasm)
   Genes: INP51 [YIL002C] or INP52 [YNL106C] or INP53 [YOR109W]
   Evidence: PMID 22345606

190. PI 4-P phosphatase (1-18:0, 2-16:1), cytoplasm, EC 3.1.3.-, 3.1.3.36
   H2O + 1-phosphatidyl-1D-myo-inositol 4-phosphate (1-18:0, 2-16:1) → phosphate + 1-phosphatidyl-1D-myo-inositol (1-18:0, 2-16:1)  (cytoplasm)
   Genes: INP52 [YNL106C] or INP53 [YOR109W]
   Evidence: PMID 22345606

191. PI 4,5-P2 phosphatase (1-18:1, 2-16:1), cytoplasm, EC 3.1.3.-, 3.1.3.36
   H2O + 1-phosphatidyl-1D-myo-inositol 4,5-bisphosphate (1-18:1, 2-16:1) → phosphate + 1-phosphatidyl-1D-myo-inositol 4-phosphate (1-18:1, 2-16:1)  (cytoplasm)
   Genes: INP51 [YIL002C] or INP52 [YNL106C] or INP53 [YOR109W]
   Evidence: PMID 22345606

192. PI 4-P phosphatase (1-18:1, 2-16:1), cytoplasm, EC 3.1.3.-, 3.1.3.36
   H2O + 1-phosphatidyl-1D-myo-inositol 4-phosphate (1-18:1, 2-16:1) → phosphate + 1-phosphatidyl-1D-myo-inositol (1-18:1, 2-16:1)  (cytoplasm)
   Genes: INP52 [YNL106C] or INP53 [YOR109W]
   Evidence: PMID 22345606

193. PI 4,5-P2 phosphatase (1-16:0, 2-18:1), cytoplasm, EC 3.1.3.-, 3.1.3.36
   H2O + 1-phosphatidyl-1D-myo-inositol 4,5-bisphosphate (1-16:0, 2-18:1) → phosphate + 1-phosphatidyl-1D-myo-inositol 4-phosphate (1-16:0, 2-18:1)  (cytoplasm)
   Genes: INP51 [YIL002C] or INP52 [YNL106C] or INP53 [YOR109W]
   Evidence: PMID 22345606

194. PI 4-P phosphatase (1-16:0, 2-18:1), cytoplasm, EC 3.1.3.-, 3.1.3.36
   H2O + 1-phosphatidyl-1D-myo-inositol 4-phosphate (1-16:0, 2-18:1) → phosphate + 1-phosphatidyl-1D-myo-inositol (1-16:0, 2-18:1)  (cytoplasm)
   Genes: INP52 [YNL106C] or INP53 [YOR109W]
   Evidence: PMID 22345606

195. PI 4,5-P2 phosphatase (1-16:1, 2-18:1), cytoplasm, EC 3.1.3.-, 3.1.3.36
   H2O + 1-phosphatidyl-1D-myo-inositol 4,5-bisphosphate (1-16:1, 2-18:1) → phosphate + 1-phosphatidyl-1D-myo-inositol 4-phosphate (1-16:1, 2-18:1)  (cytoplasm)
   Genes: INP51 [YIL002C] or INP52 [YNL106C] or INP53 [YOR109W]
   Evidence: PMID 22345606

196. PI 4-P phosphatase (1-16:1, 2-18:1), cytoplasm, EC 3.1.3.-, 3.1.3.36
   H2O + 1-phosphatidyl-1D-myo-inositol 4-phosphate (1-16:1, 2-18:1) → phosphate + 1-phosphatidyl-1D-myo-inositol (1-16:1, 2-18:1)  (cytoplasm)
   Genes: INP52 [YNL106C] or INP53 [YOR109W]
   Evidence: PMID 22345606

197. PI 4,5-P2 phosphatase (1-18:0, 2-18:1), cytoplasm, EC 3.1.3.-, 3.1.3.36
   H2O + 1-phosphatidyl-1D-myo-inositol 4,5-bisphosphate (1-18:0, 2-18:1) → phosphate + 1-phosphatidyl-1D-myo-inositol 4-phosphate (1-18:0, 2-18:1)  (cytoplasm)
   Genes: INP51 [YIL002C] or INP52 [YNL106C] or INP53 [YOR109W]
   Evidence: PMID 22345606

198. PI 4-P phosphatase (1-18:0, 2-18:1), cytoplasm, EC 3.1.3.-, 3.1.3.36
   H2O + 1-phosphatidyl-1D-myo-inositol 4-phosphate (1-18:0, 2-18:1) → phosphate + 1-phosphatidyl-1D-myo-inositol (1-18:0, 2-18:1)  (cytoplasm)
   Genes: INP52 [YNL106C] or INP53 [YOR109W]
   Evidence: PMID 22345606

199. PI 4,5-P2 phosphatase (1-18:1, 2-18:1), cytoplasm, EC 3.1.3.-, 3.1.3.36
   H2O + 1-phosphatidyl-1D-myo-inositol 4,5-bisphosphate (1-18:1, 2-18:1) → phosphate + 1-phosphatidyl-1D-myo-inositol 4-phosphate (1-18:1, 2-18:1)  (cytoplasm)
   Genes: INP51 [YIL002C] or INP52 [YNL106C] or INP53 [YOR109W]
   Evidence: PMID 22345606

200. PI 4-P phosphatase (1-18:1, 2-18:1), cytoplasm, EC 3.1.3.-, 3.1.3.36
   H2O + 1-phosphatidyl-1D-myo-inositol 4-phosphate (1-18:1, 2-18:1) → phosphate + 1-phosphatidyl-1D-myo-inositol (1-18:1, 2-18:1)  (cytoplasm)
   Genes: INP52 [YNL106C] or INP53 [YOR109W]
   Evidence: PMID 22345606

201. PI 4,5-P2 phosphatase (1-16:0, 2-16:1), ER membrane, EC 3.1.3.36
   H2O + 1-phosphatidyl-1D-myo-inositol 4,5-bisphosphate (1-16:0, 2-16:1) → phosphate + 1-phosphatidyl-1D-myo-inositol 4-phosphate (1-16:0, 2-16:1)  (endoplasmic reticulum membrane)
   Genes: INP54 [YOL065C]
   Evidence: PMID 22345606

202. PI 4-P phosphatase (1-16:0, 2-16:1), ER membrane, EC 3.1.3.-
   H2O + 1-phosphatidyl-1D-myo-inositol 4-phosphate (1-16:0, 2-16:1) → phosphate + 1-phosphatidyl-1D-myo-inositol (1-16:0, 2-16:1)  (endoplasmic reticulum membrane)
   Genes: SAC1 [YKL212W]
   Evidence: PMID 22345606

203. PI 4,5-P2 phosphatase (1-16:1, 2-16:1), ER membrane, EC 3.1.3.36
   H2O + 1-phosphatidyl-1D-myo-inositol 4,5-bisphosphate (1-16:1, 2-16:1) → phosphate + 1-phosphatidyl-1D-myo-inositol 4-phosphate (1-16:1, 2-16:1)  (endoplasmic reticulum membrane)
   Genes: INP54 [YOL065C]
   Evidence: PMID 22345606

204. PI 4-P phosphatase (1-16:1, 2-16:1), ER membrane, EC 3.1.3.-
   H2O + 1-phosphatidyl-1D-myo-inositol 4-phosphate (1-16:1, 2-16:1) → phosphate + 1-phosphatidyl-1D-myo-inositol (1-16:1, 2-16:1)  (endoplasmic reticulum membrane)
   Genes: SAC1 [YKL212W]
   Evidence: PMID 22345606

205. PI 4,5-P2 phosphatase (1-18:0, 2-16:1), ER membrane, EC 3.1.3.36
   H2O + 1-phosphatidyl-1D-myo-inositol 4,5-bisphosphate (1-18:0, 2-16:1) → phosphate + 1-phosphatidyl-1D-myo-inositol 4-phosphate (1-18:0, 2-16:1)  (endoplasmic reticulum membrane)
   Genes: INP54 [YOL065C]
   Evidence: PMID 22345606

206. PI 4-P phosphatase (1-18:0, 2-16:1), ER membrane, EC 3.1.3.-
   H2O + 1-phosphatidyl-1D-myo-inositol 4-phosphate (1-18:0, 2-16:1) → phosphate + 1-phosphatidyl-1D-myo-inositol (1-18:0, 2-16:1)  (endoplasmic reticulum membrane)
   Genes: SAC1 [YKL212W]
   Evidence: PMID 22345606

207. PI 4,5-P2 phosphatase (1-18:1, 2-16:1), ER membrane, EC 3.1.3.36
   H2O + 1-phosphatidyl-1D-myo-inositol 4,5-bisphosphate (1-18:1, 2-16:1) → phosphate + 1-phosphatidyl-1D-myo-inositol 4-phosphate (1-18:1, 2-16:1)  (endoplasmic reticulum membrane)
   Genes: INP54 [YOL065C]
   Evidence: PMID 22345606

208. PI 4-P phosphatase (1-18:1, 2-16:1), ER membrane, EC 3.1.3.-
   H2O + 1-phosphatidyl-1D-myo-inositol 4-phosphate (1-18:1, 2-16:1) → phosphate + 1-phosphatidyl-1D-myo-inositol (1-18:1, 2-16:1)  (endoplasmic reticulum membrane)
   Genes: SAC1 [YKL212W]
   Evidence: PMID 22345606

209. PI 4,5-P2 phosphatase (1-16:0, 2-18:1), ER membrane, EC 3.1.3.36
   H2O + 1-phosphatidyl-1D-myo-inositol 4,5-bisphosphate (1-16:0, 2-18:1) → phosphate + 1-phosphatidyl-1D-myo-inositol 4-phosphate (1-16:0, 2-18:1)  (endoplasmic reticulum membrane)
   Genes: INP54 [YOL065C]
   Evidence: PMID 22345606

210. PI 4-P phosphatase (1-16:0, 2-18:1), ER membrane, EC 3.1.3.-
   H2O + 1-phosphatidyl-1D-myo-inositol 4-phosphate (1-16:0, 2-18:1) → phosphate + 1-phosphatidyl-1D-myo-inositol (1-16:0, 2-18:1)  (endoplasmic reticulum membrane)
   Genes: SAC1 [YKL212W]
   Evidence: PMID 22345606

211. PI 4,5-P2 phosphatase (1-16:1, 2-18:1), ER membrane, EC 3.1.3.36
   H2O + 1-phosphatidyl-1D-myo-inositol 4,5-bisphosphate (1-16:1, 2-18:1) → phosphate + 1-phosphatidyl-1D-myo-inositol 4-phosphate (1-16:1, 2-18:1)  (endoplasmic reticulum membrane)
   Genes: INP54 [YOL065C]
   Evidence: PMID 22345606

212. PI 4-P phosphatase (1-16:1, 2-18:1), ER membrane, EC 3.1.3.-
   H2O + 1-phosphatidyl-1D-myo-inositol 4-phosphate (1-16:1, 2-18:1) → phosphate + 1-phosphatidyl-1D-myo-inositol (1-16:1, 2-18:1)  (endoplasmic reticulum membrane)
   Genes: SAC1 [YKL212W]
   Evidence: PMID 22345606

213. PI 4,5-P2 phosphatase (1-18:0, 2-18:1), ER membrane, EC 3.1.3.36
   H2O + 1-phosphatidyl-1D-myo-inositol 4,5-bisphosphate (1-18:0, 2-18:1) → phosphate + 1-phosphatidyl-1D-myo-inositol 4-phosphate (1-18:0, 2-18:1)  (endoplasmic reticulum membrane)
   Genes: INP54 [YOL065C]
   Evidence: PMID 22345606

214. PI 4-P phosphatase (1-18:0, 2-18:1), ER membrane, EC 3.1.3.-
   H2O + 1-phosphatidyl-1D-myo-inositol 4-phosphate (1-18:0, 2-18:1) → phosphate + 1-phosphatidyl-1D-myo-inositol (1-18:0, 2-18:1)  (endoplasmic reticulum membrane)
   Genes: SAC1 [YKL212W]
   Evidence: PMID 22345606

215. PI 4,5-P2 phosphatase (1-18:1, 2-18:1), ER membrane, EC 3.1.3.36
   H2O + 1-phosphatidyl-1D-myo-inositol 4,5-bisphosphate (1-18:1, 2-18:1) → phosphate + 1-phosphatidyl-1D-myo-inositol 4-phosphate (1-18:1, 2-18:1)  (endoplasmic reticulum membrane)
   Genes: INP54 [YOL065C]
   Evidence: PMID 22345606

216. PI 4-P phosphatase (1-18:1, 2-18:1), ER membrane, EC 3.1.3.-
   H2O + 1-phosphatidyl-1D-myo-inositol 4-phosphate (1-18:1, 2-18:1) → phosphate + 1-phosphatidyl-1D-myo-inositol (1-18:1, 2-18:1)  (endoplasmic reticulum membrane)
   Genes: SAC1 [YKL212W]
   Evidence: PMID 22345606